A KEGG organism pathway
Organism: Bacillus cereus ATCC 14579 (Prokaryotes > Bacteria > Bacilli > Bacillus)
Projected from a reference pathway through KEGG orthologs, so not all of it need apply to this organism.

## Genes
* BC4405: Protein translocase subunit SecD / Protein translocase subunit SecF [K12257]
* BC0115: Protein translocase subunit SecE [K03073]
* BC5131: Protein translocase subunit SecG [K03075]
* BC2740: Protein translocase subunit SecY [K03076]
* BC4410: Protein translocase subunit YajC [K03210]
* BC5016: 60 kDa inner membrane protein YIDC [K03217]
* BC5488: 60 kDa inner membrane protein YIDC [K03217]
* BC5189: Protein translocase subunit SecA [K03070; EC 7.4.2.8]
* BC3845: Cell division protein ftsY [K03110]
* BC3843: Signal recognition particle, subunit Ffh/SRP54 [K03106; EC 3.6.5.4]
* BC2197: Sec-independent protein translocase protein tatA [K03116]
* BC2198: Sec-independent protein translocase protein tatC [K03118]

The pathway described above: Bacterial secretion system - Bacillus cereus ATCC 14579
KEGG pathway bce03070
Class: Environmental Information Processing > Membrane transport

Gram-negative bacteria secrete a wide range of proteins whose functions include biogenesis of organelles, such as pilli and flagella, nutrient acquisition, virulence, and efflux of drugs and other toxins. Six distinct secretion systems have been shown to mediate protein export through the inner and outer membranes of Gram-negative bacteria. These pathways are highly conserved throughout the Gram-negative bacterial species. In Gram-positive bacteria, secreted proteins are commonly translocated across the single membrane by the Sec pathway or the two-arginine (Tat) pathway.
